BiGGr 562_30433: Oxidative Phosphorylation
Organism: Escherichia coli (genome 562.30433)
49 reactions and 94 genes.
The model file names no subsystems; reactions are grouped by the subsystem or pathway that their identifiers have in BiGG, VMH, KEGG or MetaCyc, so a group may be only a fragment of its pathway.

- sn-glycerol 3-phosphate(2-) + ubiquinone-8 => glycerone phosphate(2-) + ubiquinol-8 in the cytosol. glycerol-3-phosphate dehydrogenase (ubiquinone-8), encoded by (MEKAAHDD_02790 and MEKAAHDD_02789 and MEKAAHDD_02788) or MEKAAHDD_04098.
- gamma-butyrobetainyl-CoA(3-) + (R)-carnitine <=> (R)-carnitinyl-CoA(3-) + 4-(trimethylammonio)butanoate in the cytosol. gamma-butyrobetainyl-CoA: carnitine CoA transferase (EC 2.8.3.21), encoded by MEKAAHDD_00036.
- (R)-carnitine + (E)-4-(trimethylammonio)but-2-enoyl-CoA(3-) <=> (R)-carnitinyl-CoA(3-) + (E)-4-(trimethylammonio)but-2-enoate in the cytosol. crotonobetainyl-CoA: carnitine CoA transferase (EC 2.8.3.21), encoded by MEKAAHDD_00036.
- (R)-carnitinyl-CoA(3-) <=> (E)-4-(trimethylammonio)but-2-enoyl-CoA(3-) + H2O in the cytosol. Carnityl-CoA dehydratse (EC 4.2.1.149), encoded by MEKAAHDD_00034.
- (R)-carnitinyl-CoA(3-) <=> (S)-carnitinyl-CoA(3-) in the cytosol. carnitine-CoA racemase (EC 5.1.1), encoded by MEKAAHDD_00034.
- ATP(4-) + coenzyme A(4-) + (E)-4-(trimethylammonio)but-2-enoate => ADP(3-) + (E)-4-(trimethylammonio)but-2-enoyl-CoA(3-) + phosphate in the cytosol. Crotonobetaine-CoA Ligase, encoded by MEKAAHDD_00035.
- ADP(3-) [cytosol] + 4 hydron [periplasm] + phosphate [cytosol] <=> ATP(4-) [cytosol] + H2O [cytosol] + 3 hydron [cytosol]. ATP synthase (four protons for one ATP) (periplasm) (EC 3.6.3.14), encoded by (MEKAAHDD_04440 and MEKAAHDD_04432 and MEKAAHDD_04434 and MEKAAHDD_04436 and MEKAAHDD_04435 and MEKAAHDD_04433 and MEKAAHDD_04439 and MEKAAHDD_04437 and MEKAAHDD_04438) or (MEKAAHDD_04432 and MEKAAHDD_04434 and MEKAAHDD_04436 and MEKAAHDD_04435 and MEKAAHDD_04433 and MEKAAHDD_04439 and MEKAAHDD_04437 and MEKAAHDD_04438).
- ATP(4-) + diphosphate(3-) => ADP(3-) + triphosphate(4-) in the cytosol. polyphosphate kinase, encoded by MEKAAHDD_03028.
- ATP(4-) + phosphate => ADP(3-) + diphosphate(3-) in the cytosol. polyphosphate kinase, encoded by MEKAAHDD_03028.
- ATP(4-) + coenzyme A(4-) + (S)-carnitine => ADP(3-) + (S)-carnitinyl-CoA(3-) + phosphate in the cytosol. D-Carnitine-CoA Ligase, encoded by MEKAAHDD_00035.
- ATP(4-) + coenzyme A(4-) + (R)-carnitine => ADP(3-) + (R)-carnitinyl-CoA(3-) + phosphate in the cytosol. Carnitine-CoA Ligase, encoded by MEKAAHDD_00037.
- 2-demethylmenaquinone-8 + hydron + NADH(2-) => 2-demethylmenaquinol-8 + NAD(1-) in the cytosol. NADH dehydrogenase (demethylmenaquinone-8 & 0 protons), encoded by MEKAAHDD_01277 or MEKAAHDD_01099 or MEKAAHDD_00044 or MEKAAHDD_04406.
- 2-demethylmenaquinol-8 + hydron + trimethylamine N-oxide => 2-demethylmenaquinone-8 + H2O + trimethylammonium in the cytosol. Trimethylamine N-oxide reductase (demethylmenaquinol 8), encoded by MEKAAHDD_00946 and MEKAAHDD_00947 and MEKAAHDD_00945.
- 2-demethylmenaquinone-8 + sn-glycerol 3-phosphate(2-) => 2-demethylmenaquinol-8 + glycerone phosphate(2-) in the cytosol. glycerol-3-phosphate dehydrogenase (demethylmenaquinone-8) (EC 1.1.99.5), encoded by MEKAAHDD_02790 and MEKAAHDD_02789 and MEKAAHDD_02788.
- 2-demethylmenaquinol-8 + dimethyl sulfoxide => 2-demethylmenaquinone-8 + dimethyl sulfide + H2O in the cytosol. Dimethyl sulfoxide reductase (Demethylmenaquinol 8), encoded by MEKAAHDD_00946 and MEKAAHDD_00947 and MEKAAHDD_00945.
- 2-demethylmenaquinone-8 + hydron + NADPH(4-) => 2-demethylmenaquinol-8 + NADP(3-) in the cytosol. NADPH Quinone Reductase (2-Demethylmenaquinone-8), encoded by MEKAAHDD_03705.
- 2-demethylmenaquinol-8 [cytosol] + hydron [periplasm] + trimethylamine N-oxide [periplasm] => 2-demethylmenaquinone-8 [cytosol] + H2O [periplasm] + trimethylammonium [periplasm]. Trimethylamine N-oxide reductase (demethylmenaquinol 8) (periplasm), encoded by (MEKAAHDD_01092 and MEKAAHDD_01091) or (MEKAAHDD_02317 and MEKAAHDD_02318).
- 2-demethylmenaquinone-8 [cytosol] + dihydrogen [cytosol] + 2 hydron [cytosol] => 2-demethylmenaquinol-8 [cytosol] + 2 hydron [periplasm]. Hydrogenase (Demethylmenaquinone-8: 2 protons) (periplasm) (EC 1.18.99.1), encoded by (MEKAAHDD_01069 and MEKAAHDD_01070 and MEKAAHDD_01068) or (MEKAAHDD_03678 and MEKAAHDD_03681 and MEKAAHDD_03680 and MEKAAHDD_03679).
- 2-demethylmenaquinol-8 [cytosol] + dimethyl sulfoxide [periplasm] => 2-demethylmenaquinone-8 [cytosol] + dimethyl sulfide [periplasm] + H2O [periplasm]. Dimethyl sulfoxide reductase (Demethylmenaquinol 8) (periplasm), encoded by MEKAAHDD_02317 and MEKAAHDD_02318.
- 2-demethylmenaquinone-8 [cytosol] + 4 hydron [cytosol] + NADH(2-) [cytosol] => 2-demethylmenaquinol-8 [cytosol] + 3 hydron [periplasm] + NAD(1-) [cytosol]. NADH dehydrogenase (demethylmenaquinone-8 & 3 protons) (periplasm) (EC 1.6.5.3), encoded by MEKAAHDD_02822 and MEKAAHDD_02820 and MEKAAHDD_02827 and MEKAAHDD_02825 and MEKAAHDD_02821 and MEKAAHDD_02831 and MEKAAHDD_02819 and MEKAAHDD_02830 and MEKAAHDD_02826 and MEKAAHDD_02824 and MEKAAHDD_02829 and MEKAAHDD_02823 and MEKAAHDD_02828.
- 2 hydron [periplasm] + NADH(2-) [cytosol] + NADP(3-) [cytosol] => 2 hydron [cytosol] + NAD(1-) [cytosol] + NADPH(4-) [cytosol]. NAD(P) transhydrogenase (periplasm) (EC 1.6.1.1), encoded by MEKAAHDD_01995 and MEKAAHDD_01996.
- hydron + menaquinone-8 + NADH(2-) => menaquinol-8 + NAD(1-) in the cytosol. NADH dehydrogenase (menaquinone-8 & 0 protons), encoded by MEKAAHDD_01277 or MEKAAHDD_04406 or MEKAAHDD_00044 or MEKAAHDD_01099.
- dimethyl sulfoxide + menaquinol-8 => dimethyl sulfide + H2O + menaquinone-8 in the cytosol. Dimethyl sulfoxide reductase (Menaquinol 8), encoded by (MEKAAHDD_01982 and MEKAAHDD_01983 and MEKAAHDD_01981 and MEKAAHDD_01980) or (MEKAAHDD_00946 and MEKAAHDD_00947 and MEKAAHDD_00945).
- sn-glycerol 3-phosphate(2-) + menaquinone-8 => glycerone phosphate(2-) + menaquinol-8 in the cytosol. glycerol-3-phosphate dehydrogenase (menaquinone-8), encoded by MEKAAHDD_02790 and MEKAAHDD_02789 and MEKAAHDD_02788.
- hydron + menaquinol-8 + trimethylamine N-oxide => H2O + menaquinone-8 + trimethylammonium in the cytosol. Trimethylamine N-oxide reductase (menaquinol 8), encoded by (MEKAAHDD_00946 and MEKAAHDD_00947 and MEKAAHDD_00945) or (MEKAAHDD_01982 and MEKAAHDD_01983 and MEKAAHDD_01981 and MEKAAHDD_01980).
- dihydrogen [cytosol] + 2 hydron [cytosol] + menaquinone-8 [cytosol] => 2 hydron [periplasm] + menaquinol-8 [cytosol]. Hydrogenase (menaquinone8: 2 protons) (periplasm), encoded by (MEKAAHDD_01069 and MEKAAHDD_01070 and MEKAAHDD_01068) or (MEKAAHDD_03678 and MEKAAHDD_03681 and MEKAAHDD_03680 and MEKAAHDD_03679).
- hydron [periplasm] + menaquinol-8 [cytosol] + trimethylamine N-oxide [periplasm] => H2O [periplasm] + menaquinone-8 [cytosol] + trimethylammonium [periplasm]. Trimethylamine N-oxide reductase (menaquinol 8) (periplasm), encoded by (MEKAAHDD_01092 and MEKAAHDD_01091) or (MEKAAHDD_02317 and MEKAAHDD_02318).
- (S)-lactate + menaquinone-8 => menaquinol-8 + pyruvate in the cytosol. L-Lactate dehydrogenase (menaquinone) (EC 1.1.2.3), encoded by (MEKAAHDD_00336 and MEKAAHDD_00338 and MEKAAHDD_00337) or MEKAAHDD_04297.
- dimethyl sulfoxide [periplasm] + menaquinol-8 [cytosol] => dimethyl sulfide [periplasm] + H2O [periplasm] + menaquinone-8 [cytosol]. Dimethyl sulfoxide reductase (Menaquinol 8) (periplasm), encoded by MEKAAHDD_02317 and MEKAAHDD_02318.
- hydron + menaquinone-8 + NADPH(4-) => menaquinol-8 + NADP(3-) in the cytosol. NADPH Quinone Reductase (Menaquinone-8), encoded by MEKAAHDD_03705.
- 2 hydron [cytosol] + menaquinol-8 [cytosol] + 0.5 dioxygen [cytosol] => H2O [cytosol] + 2 hydron [periplasm] + menaquinone-8 [cytosol]. cytochrome oxidase bd (menaquinol-8: 2 protons) (periplasm), encoded by MEKAAHDD_01074 and MEKAAHDD_01075.
- 4 hydron [cytosol] + menaquinone-8 [cytosol] + NADH(2-) [cytosol] => 3 hydron [periplasm] + menaquinol-8 [cytosol] + NAD(1-) [cytosol]. NADH dehydrogenase (menaquinone-8 & 3 protons) (periplasm) (EC 1.6.5.3), encoded by MEKAAHDD_02822 and MEKAAHDD_02820 and MEKAAHDD_02827 and MEKAAHDD_02825 and MEKAAHDD_02821 and MEKAAHDD_02831 and MEKAAHDD_02819 and MEKAAHDD_02830 and MEKAAHDD_02826 and MEKAAHDD_02824 and MEKAAHDD_02829 and MEKAAHDD_02823 and MEKAAHDD_02828.
- menaquinol-8 + 2 dioxygen => 2 hydron + menaquinone-8 + 2 superoxide in the cytosol. quinol monooxygenase (menaquinol 8), encoded by MEKAAHDD_03706.
- 5 hydron + 3 NADH(2-) + nitrite => 2 H2O + 3 NAD(1-) + ammonium in the cytosol. nitrite Reductase (NADH) (EC 1.7.1.15, 1.7.1.4), encoded by MEKAAHDD_04040 and MEKAAHDD_04039.
- NAD(1-) + NADPH(4-) => NADH(2-) + NADP(3-) in the cytosol. NAD transhydrogenase (EC 1.6.1.1, 1.6.1.2, 1.6.1.3), encoded by MEKAAHDD_04673.
- hydron + NADH(2-) + ubiquinone-8 => NAD(1-) + ubiquinol-8 in the cytosol. NADH dehydrogenase (ubiquinone-8 ), encoded by MEKAAHDD_01277 or MEKAAHDD_00044 or MEKAAHDD_04406 or MEKAAHDD_01099.
- 4 hydron [cytosol] + NADH(2-) [cytosol] + ubiquinone-8 [cytosol] => 3 hydron [periplasm] + NAD(1-) [cytosol] + ubiquinol-8 [cytosol]. NADH dehydrogenase (ubiquinone-8 & 3 protons) (periplasm) (EC 1.6.5.3), encoded by MEKAAHDD_03450.
- 2 hydron [cytosol] + 0.5 dioxygen [cytosol] + ubiquinol-8 [cytosol] => H2O [cytosol] + 2 hydron [periplasm] + ubiquinone-8 [cytosol]. cytochrome oxidase bd (ubiquinol-8: 2 protons) (periplasm), encoded by (MEKAAHDD_01074 and MEKAAHDD_01075) or (MEKAAHDD_00754 and MEKAAHDD_00753 and MEKAAHDD_00755).
- hydron + NADPH(4-) + ubiquinone-8 => NADP(3-) + ubiquinol-8 in the cytosol. NADPH Quinone Reductase (Ubiquinone-8), encoded by MEKAAHDD_03705.
- dihydrogen [cytosol] + 2 hydron [cytosol] + ubiquinone-8 [cytosol] => 2 hydron [periplasm] + ubiquinol-8 [cytosol]. hydrogenase (ubiquinone-8: 2 protons) (periplasm), encoded by (MEKAAHDD_01069 and MEKAAHDD_01070 and MEKAAHDD_01068) or (MEKAAHDD_03678 and MEKAAHDD_03681 and MEKAAHDD_03680 and MEKAAHDD_03679) or (MEKAAHDD_03267 and MEKAAHDD_03268 and MEKAAHDD_03269 and MEKAAHDD_03265 and MEKAAHDD_03266 and MEKAAHDD_03264).
- 4 hydron [cytosol] + 0.5 dioxygen [cytosol] + ubiquinol-8 [cytosol] => H2O [cytosol] + 4 hydron [periplasm] + ubiquinone-8 [cytosol]. cytochrome oxidase bo3 (ubiquinol-8: 4 protons) (periplasm), encoded by MEKAAHDD_00461 and MEKAAHDD_00460 and MEKAAHDD_00458 and MEKAAHDD_00459.
- formate [periplasm] + 2 hydron [cytosol] + ubiquinone-8 [cytosol] => CO2 [periplasm] + hydron [periplasm] + ubiquinol-8 [cytosol]. formate dehydrogenase (quinone-8) (periplasm), encoded by (MEKAAHDD_04599 and MEKAAHDD_04601 and MEKAAHDD_04598) or (MEKAAHDD_01822 and MEKAAHDD_01819 and MEKAAHDD_01820).
- formate [periplasm] + 2 hydron [cytosol] + menaquinone-8 [cytosol] => CO2 [periplasm] + hydron [periplasm] + menaquinol-8 [cytosol]. Formate Dehydrogenase (menaquinone-8) (periplasm), encoded by (MEKAAHDD_01822 and MEKAAHDD_01819 and MEKAAHDD_01820) or (MEKAAHDD_04599 and MEKAAHDD_04601 and MEKAAHDD_04598).
- H2O + pyruvate + ubiquinone-8 => acetate + CO2 + ubiquinol-8 in the cytosol. pyruvate oxidase, encoded by MEKAAHDD_00922.
- D-glucopyranose [periplasm] + H2O [periplasm] + ubiquinone-8 [cytosol] => D-gluconate [periplasm] + hydron [periplasm] + ubiquinol-8 [cytosol]. Glucose dehydrogenase (ubiquinone-8 as acceptor) (periplasm), encoded by MEKAAHDD_00119 or MEKAAHDD_00887.
- (S)-lactate + ubiquinone-8 => pyruvate + ubiquinol-8 in the cytosol. L-Lactate dehydrogenase (ubiquinone) (EC 1.1.2.3), encoded by (MEKAAHDD_00338 and MEKAAHDD_00336 and MEKAAHDD_00337) or MEKAAHDD_04297.
- (R)-lactate + ubiquinone-8 => pyruvate + ubiquinol-8 in the cytosol. D-lactate dehydrogenase, encoded by MEKAAHDD_02651.
- 2 dioxygen + ubiquinol-8 => 2 hydron + 2 superoxide + ubiquinone-8 in the cytosol. quinol monooxygenase (Ubiquinol-8), encoded by MEKAAHDD_03706.
- ubiquinone-8 + succinate(2-) => fumarate(2-) + ubiquinol-8 in the cytosol. succinate dehydrogenase (irreversible), encoded by MEKAAHDD_00742 and MEKAAHDD_00743 and MEKAAHDD_00744 and MEKAAHDD_00745.